Cardiolipin Biosynthesis CL(18:1(9Z)/16:0/20:5(5Z,8Z,11Z,14Z,17Z)/22:5(4Z,7Z,10Z,13Z,16Z)) (SMP0214185)

Organism: Homo sapiens
Category: Metabolite Pathway / Metabolic

Summary
Cardiolipin (CL) is an important component of the inner mitochondrial membrane where it constitutes about 20% of the total lipid composition. It is essential for the optimal function of numerous enzymes that are involved in mitochondrial energy metabolism (Wikipedia). Cardiolipin biosynthesis occurs mainly in the mitochondria, but there also exists an alternative synthesis route for CDP-diacylglycerol that takes place in the endoplasmic reticulum. This second route may supplement this pathway. All membrane-localized enzymes are coloured dark green in the image. First, dihydroxyacetone phosphate (or glycerone phosphate) from glycolysis is used by the cytosolic enzyme glycerol-3-phosphate dehydrogenase [NAD(+)] to synthesize sn-glycerol 3-phosphate. Second, the mitochondrial outer membrane enzyme glycerol-3-phosphate acyltransferase esterifies an acyl-group to the sn-1 position of sn-glycerol 3-phosphate to form 1-acyl-sn-glycerol 3-phosphate (lysophosphatidic acid or LPA). Third, the enzyme 1-acyl-sn-glycerol-3-phosphate acyltransferase converts LPA into phosphatidic acid (PA or 1,2-diacyl-sn-glycerol 3-phosphate) by esterifying an acyl-group to the sn-2 position of the glycerol backbone. PA is then transferred to the inner mitochondrial membrane to continue cardiolipin synthesis. Fourth, magnesium-dependent phosphatidate cytidylyltransferase catalyzes the conversion of PA into CDP-diacylglycerol. Fifth, CDP-diacylglycerol--glycerol-3-phosphate 3-phosphatidyltransferase synthesizes phosphatidylglycerophosphate (PGP). Sixth, phosphatidylglycerophosphatase and protein-tyrosine phosphatase dephosphorylates PGP to form phosphatidylglycerol (PG). Last, cardiolipin synthase catalyzes the synthesis of cardiolipin by transferring a phosphatidyl group from a second CDP-diacylglycerol to PG. It requires a divalent metal cation cofactor.

Reactions among these elements
1. Cytidine triphosphate + PA(18:1(9Z)/16:0) => Pyrophosphate + CDP-DG(18:1(9Z)/16:0); catalyst: Phosphatidate cytidylyltransferase 2 (CDS2)
2. Dihydroxyacetone phosphate + NADH => Glycerol 3-phosphate + NAD; catalyst: Glycerol-3-phosphate dehydrogenase [NAD(+)], cytoplasmic (GPD1)
3. CDP-DG(18:1(9Z)/16:0) + Glycerol 3-phosphate => PGP(18:1(9Z)/16:0) + Cytidine monophosphate; catalyst: CDP-diacylglycerol--glycerol-3-phosphate 3-phosphatidyltransferase, mitochondrial (PGS1)
4. Oleoyl-CoA + Glycerol 3-phosphate => Coenzyme A + LysoPA(18:1(9Z)/0:0); catalyst: Glycerol-3-phosphate acyltransferase (GPAM), glycerol-3-phosphate acyltransferase

Proteins
Glycerol-3-phosphate dehydrogenase [NAD(+)], cytoplasmic (GPD1, P21695); 1-Acyl-sn-glycerol-3-phosphate acyltransferase epsilon (AGPAT5, Q9NUQ2); Phosphatidate cytidylyltransferase 2 (CDS2, O95674); CDP-diacylglycerol--glycerol-3-phosphate 3-phosphatidyltransferase, mitochondrial (PGS1, Q32NB8); Phosphatidylglycerophosphatase and protein-tyrosine phosphatase 1 (PTPMT1, Q8WUK0); Glycerol-3-phosphate acyltransferase

Genes in the diagram
GPAM

Metabolites
CDP-DG(18:1(9Z)/16:0); Coenzyme A; Cytidine monophosphate; Cytidine triphosphate; Dihydroxyacetone phosphate; Glycerol 3-phosphate; Hydrogen Ion; LysoPA(18:1(9Z)/0:0); NAD; NADH; Oleoyl-CoA; PA(18:1(9Z)/16:0); PG(16:0/16:0); PGP(18:1(9Z)/16:0); Phosphate; Pyrophosphate; Water

References
PMID 16678169, PMID 21173190, PMID 22409430, PMID 16460752, PMID 24549054, PMID 7772607, PMID 14702039, PMID 17974005